One subsystem of GCA_000018045.1 (dienerlab/2026_strain_course), a genome-scale metabolic model of an organism or community that the file does not name: 12 reactions and 5 genes.

reaction | equation | compartment | EC | gene rule | PMID
sn-Glycero-3-phosphocholine glycerophosphohydrolase | H2O + Glycerophosphocholine => H+ + Choline + Glycerol-3-phosphate | cytosol | 3.1.4.46 | CP000822_1_4044 or CP000822_1_451 | -
glycerol-3-phosphate dehydrogenase (menaquinone 7) | Glycerol-3-phosphate + Menaquinone 7 => Glycerone-phosphate + mql7 | cytosol | 1.1.5.3 | CP000822_1_447 and CP000822_1_448 and CP000822_1_449 | -
sn-glycerol 3-phosphate:ubiquinone-8 oxidoreductase | Glycerol-3-phosphate + Ubiquinone-8 => Glycerone-phosphate + Ubiquinol-8 | cytosol | 1.1.5.3 | CP000822_1_447 and CP000822_1_448 and CP000822_1_449 | -
glycerol-3-phosphate dehydrogenase (menaquinone-8) | Glycerol-3-phosphate + Menaquinone 8 => Glycerone-phosphate + Menaquinol 8 | cytosol | 1.1.5.3 | CP000822_1_447 and CP000822_1_448 and CP000822_1_449 | -
anaerobic glycerol-3-phosphate dehydrogenase | Glycerol-3-phosphate + 2-Demethylmenaquinone 8 => Glycerone-phosphate + 2-Demethylmenaquinol 8 | cytosol | 1.1.5.3 | CP000822_1_447 and CP000822_1_448 and CP000822_1_449 | -
glycerol-3-phosphate dehydrogenase (methylmenaquinone 7) | Glycerol-3-phosphate + methylmenaquinone 7 => Glycerone-phosphate + methymenaquinol 7 | cytosol | 1.1.5.3 | CP000822_1_447 and CP000822_1_448 and CP000822_1_449 | -
sn-glycerol 3-phosphate:ubiquinone oxidoreductase | Glycerol-3-phosphate + Q => Glycerone-phosphate + QH2 | cytosol | 1.1.5.3 | CP000822_1_447 and CP000822_1_448 and CP000822_1_449 | -
sn-glycerol 3-phosphate:quinone oxidoreductase | Glycerol-3-phosphate + Chinone => Glycerone-phosphate + Quinol | cytosol | 1.1.5.3 | CP000822_1_447 and CP000822_1_448 and CP000822_1_449 | -
1-(sn-glycero-3-phospho)-1D-myo-inositol glycerophosphohydrolase | H2O + sn-glycero-3-Phospho-1-inositol => H+ + Glycerol-3-phosphate + L-Inositol | cytosol | 3.1.4.46 | CP000822_1_4044 or CP000822_1_451 | -
sn-Glycero-3-phosphoethanolamine glycerophosphohydrolase | H2O + Glycerophosphoethanolamine => H+ + Aminoethanol + Glycerol-3-phosphate | cytosol | 3.1.4.46 | CP000822_1_4044 or CP000822_1_451 | -
Glycerophosphodiester phosphodiesterase (Glycerophosphoserine) | H2O + Glycerophosphoserine => H+ + L-Serine + Glycerol-3-phosphate | cytosol | 3.1.4.46 | CP000822_1_4044 or CP000822_1_451 | -
Glycerophosphodiester phosphodiesterase (Glycerophosphoglycerol) | H2O + Glycerophosphoglycerol => H+ + Glycerol-3-phosphate + Glycerol | cytosol | 3.1.4.46 | CP000822_1_4044 or CP000822_1_451 | -

Genes: CP000822_1_4044, CP000822_1_451, CP000822_1_447, CP000822_1_448, CP000822_1_449

Subsystem: glycerophosphodiester degradation